One subsystem of SRR9274784.asm1 (Gibbons-Lab/2021_microbiome_course_data), a genome-scale metabolic model of an organism or community that the file does not name: 3 reactions and 3 genes.
The model file names no subsystems; reactions are grouped by the subsystem or pathway that their identifiers have in BiGG, VMH, KEGG or MetaCyc, so a group may be only a fragment of its pathway.

- 3-Hydroxypropanal + H+ + NADH <-> 1,3-Propanediol + NAD+ in the cytosol. 1,3-propanediol dehydrogenase (EC 1.1.1.202), encoded by k141_264_97. Rhea 23188, 23189; KEGG R03119; MetaNetX MNXR94691.
- 2 H+ [periplasm] + Menaquinone 8 [cytosol] + Succinate [cytosol] -> Fumarate [cytosol] + 2 H+ [cytosol] + Menaquinol 8 [cytosol]. Fumarate reductase / succinate dehydrogenase (irreversible) (periplasmic, membrane potential dissipating), encoded by k141_462_27. MetaNetX MNXR99638.
- ATP + Phosphate + Pyruvate -> AMP + H+ + Phosphoenolpyruvate + Diphosphate in the cytosol. Pyruvate,phosphate dikinase. (EC 2.7.9.1), encoded by k141_303_49. Rhea 10756, 10757; KEGG R00206; MetaNetX MNXR103107.

Subsystem: Central Metabolism